A KEGG organism pathway
Organism: Hyphomonadaceae bacterium UKL13-1 (Prokaryotes > Bacteria > Alphaproteobacteria > unclassified Hyphomonadaceae)
Derived from the reference map by orthology, which does not show that the pathway is active here.

[Reaction sequence 1]
(1) D-Fructose 6-phosphate => D-Glucosamine 6-phosphate. L-Glutamine + D-Fructose 6-phosphate <=> L-Glutamate + D-Glucosamine 6-phosphate (R00768, EC 2.6.1.16). Catalysed by glutamine---fructose-6-phosphate transaminase (isomerizing): AEM38_13495.
(2) D-Glucosamine 6-phosphate => alpha-D-Glucosamine 1-phosphate. alpha-D-Glucosamine 1-phosphate <=> D-Glucosamine 6-phosphate (R02060, EC 5.4.2.10). Catalysed by phosphoglucosamine mutase: AEM38_04900.
(3) alpha-D-Glucosamine 1-phosphate => N-Acetyl-alpha-D-glucosamine 1-phosphate. Acetyl-CoA + alpha-D-Glucosamine 1-phosphate <=> CoA + N-Acetyl-alpha-D-glucosamine 1-phosphate (R05332, EC 2.3.1.157). Catalysed by bifunctional UDP-N-acetylglucosamine pyrophosphorylase / glucosamine-1-phosphate N-acetyltransferase: glmU (AEM38_05765).
(4) N-Acetyl-alpha-D-glucosamine 1-phosphate => UDP-N-acetyl-alpha-D-glucosamine. UTP + N-Acetyl-alpha-D-glucosamine 1-phosphate <=> Diphosphate + UDP-N-acetyl-alpha-D-glucosamine (R00416, EC 2.7.7.23). Catalysed by bifunctional UDP-N-acetylglucosamine pyrophosphorylase / glucosamine-1-phosphate N-acetyltransferase: glmU.
(5) UDP-N-acetyl-alpha-D-glucosamine => UDP-N-acetyl-3-(1-carboxyvinyl)-D-glucosamine. Phosphoenolpyruvate + UDP-N-acetyl-alpha-D-glucosamine <=> UDP-N-acetyl-3-(1-carboxyvinyl)-D-glucosamine + Orthophosphate (R00660, EC 2.5.1.7). Catalysed by UDP-N-acetylglucosamine 1-carboxyvinyltransferase: AEM38_03260.
(6) UDP-N-acetyl-3-(1-carboxyvinyl)-D-glucosamine => UDP-N-acetylmuramate. UDP-N-acetylmuramate + NAD+ <=> UDP-N-acetyl-3-(1-carboxyvinyl)-D-glucosamine + NADH + H+ (R03191, EC 1.3.1.98). Catalysed by UDP-N-acetylmuramate dehydrogenase: AEM38_04880. Alternatively: UDP-N-acetylmuramate + NADP+ <=> UDP-N-acetyl-3-(1-carboxyvinyl)-D-glucosamine + NADPH + H+ (R03192, EC 1.3.1.98). Catalysed by UDP-N-acetylmuramate dehydrogenase: AEM38_04880.

[Reaction sequence 2]
(1) D-Glucose 1-phosphate => dTDP-glucose. dTTP + D-Glucose 1-phosphate <=> Diphosphate + dTDP-glucose (R02328, EC 2.7.7.24). Catalysed by glucose-1-phosphate thymidylyltransferase: AEM38_13140.
(2) dTDP-glucose => dTDP-4-oxo-6-deoxy-D-glucose. dTDP-glucose <=> dTDP-4-oxo-6-deoxy-D-glucose + H2O (R06513, EC 4.2.1.46). Catalysed by dTDP-glucose 4,6-dehydratase: AEM38_13130.
(3) dTDP-4-oxo-6-deoxy-D-glucose <=> dTDP-4-dehydro-beta-L-rhamnose (R06514, EC 5.1.3.13). Catalysed by dTDP-4-dehydrorhamnose 3,5-epimerase: AEM38_13125.
(4) dTDP-4-dehydro-beta-L-rhamnose => dTDP-L-rhamnose. dTDP-L-rhamnose + NADP+ <=> dTDP-4-dehydro-beta-L-rhamnose + NADPH + H+ (R02777, EC 1.1.1.133). Catalysed by dTDP-4-dehydrorhamnose reductase: AEM38_13135.

[Reaction sequence 3]
(1) D-Fructose 6-phosphate <=> D-Mannose 6-phosphate. D-Mannose 6-phosphate <=> D-Fructose 6-phosphate (R00772, EC 5.3.1.8). Catalysed by mannose-1-phosphate guanylyltransferase / mannose-6-phosphate isomerase: AEM38_13170.
(2) D-Mannose 6-phosphate <=> D-Mannose 1-phosphate (R01818, EC 5.4.2.8). Catalysed by phosphomannomutase / phosphoglucomutase: AEM38_13160.
(3) D-Mannose 1-phosphate => GDP-mannose. GTP + D-Mannose 1-phosphate <=> Diphosphate + GDP-mannose (R00885, EC 2.7.7.13). Catalysed by mannose-1-phosphate guanylyltransferase / mannose-6-phosphate isomerase: AEM38_13170.

[Reaction sequence 4]
(1) alpha-D-Galactose => alpha-D-Galactose 1-phosphate. ATP + alpha-D-Galactose <=> ADP + alpha-D-Galactose 1-phosphate (R01092, EC 2.7.1.6). Catalysed by galactokinase: AEM38_16095.
(2) alpha-D-Galactose 1-phosphate => UDP-alpha-D-galactose. UDP-glucose + alpha-D-Galactose 1-phosphate <=> D-Glucose 1-phosphate + UDP-alpha-D-galactose (R00955, EC 2.7.7.12). Catalysed by UDPglucose--hexose-1-phosphate uridylyltransferase: AEM38_16090.

[Reaction sequence 5]
(1) GDP-mannose => GDP-4-dehydro-6-deoxy-D-mannose. GDP-mannose <=> GDP-4-dehydro-6-deoxy-D-mannose + H2O (R00888, EC 4.2.1.47). Catalysed by GDPmannose 4,6-dehydratase: AEM38_13805.
(2) GDP-4-dehydro-6-deoxy-D-mannose => GDP-L-fucose. GDP-L-fucose + NADP+ <=> GDP-4-dehydro-6-deoxy-D-mannose + NADPH + H+ (R05692, EC 1.1.1.271). Catalysed by GDP-L-fucose synthase: AEM38_13815.

[Reaction sequence 6]
(1) UDP-glucose => UDP-glucuronate. UDP-glucose + H2O + 2 NAD+ <=> UDP-glucuronate + 2 NADH + 2 H+ (R00286, EC 1.1.1.22). Catalysed by UDPglucose 6-dehydrogenase: AEM38_13185, AEM38_13795.
(2) UDP-glucuronate <=> UDP-D-galacturonate (R01385, EC 5.1.3.6). Catalysed by UDP-glucuronate 4-epimerase: AEM38_13535.

[Reaction sequence 7 (genes listed for only part of it)]
(1) D-Ribulose 5-phosphate => D-Arabinose 5-phosphate. D-Arabinose 5-phosphate <=> D-Ribulose 5-phosphate (R01530, EC 5.3.1.13). Catalysed by arabinose-5-phosphate isomerase: AEM38_16160.
(2) D-Arabinose 5-phosphate => 3-Deoxy-D-manno-octulosonate 8-phosphate. 3-Deoxy-D-manno-octulosonate 8-phosphate + Orthophosphate <=> Phosphoenolpyruvate + D-Arabinose 5-phosphate + H2O (R03254, EC 2.5.1.55). Catalysed by 2-dehydro-3-deoxyphosphooctonate aldolase (KDO 8-P synthase): AEM38_01865.
(3) 3-Deoxy-D-manno-octulosonate 8-phosphate => 3-Deoxy-D-manno-octulosonate. Reaction R03350. No gene is listed for this step.
(4) 3-Deoxy-D-manno-octulosonate => CMP-3-deoxy-D-manno-octulosonate. CTP + 3-Deoxy-D-manno-octulosonate <=> Diphosphate + CMP-3-deoxy-D-manno-octulosonate (R03351, EC 2.7.7.38). Catalysed by 3-deoxy-manno-octulosonate cytidylyltransferase (CMP-KDO synthetase): AEM38_13620.

[Reaction sequence 8 (genes listed for only part of it)]
(1) UDP-N-acetyl-alpha-D-glucosamine => UDP-N-acetyl-2-amino-2-deoxy-D-glucuronate. UDP-N-acetyl-alpha-D-glucosamine + 2 NAD+ + H2O <=> UDP-N-acetyl-2-amino-2-deoxy-D-glucuronate + 2 NADH + 2 H+ (R00421, EC 1.1.1.136). Catalysed by UDP-N-acetyl-D-glucosamine dehydrogenase: AEM38_13100.
(2) UDP-N-acetyl-2-amino-2-deoxy-D-glucuronate => UDP-2-acetamido-2-deoxy-alpha-D-ribo-hex-3-uluronate. Reaction R10140. No gene is listed for this step.
(3) UDP-2-acetamido-2-deoxy-alpha-D-ribo-hex-3-uluronate => UDP-2-acetamido-3-amino-2,3-dideoxy-alpha-D-glucuronate. Reaction R10141. No gene is listed for this step.
(4) UDP-2-acetamido-3-amino-2,3-dideoxy-alpha-D-glucuronate => UDP-2,3-diacetamido-2,3-dideoxy-alpha-D-glucuronate. Acetyl-CoA + UDP-2-acetamido-3-amino-2,3-dideoxy-alpha-D-glucuronate <=> CoA + UDP-2,3-diacetamido-2,3-dideoxy-alpha-D-glucuronate (R10100, EC 2.3.1.201). Catalysed by UDP-2-acetamido-3-amino-2,3-dideoxy-glucuronate N-acetyltransferase: AEM38_13115.
(5) UDP-2,3-diacetamido-2,3-dideoxy-alpha-D-glucuronate <=> UDP-2,3-diacetamido-2,3-dideoxy-alpha-D-mannuronate (R09600, EC 5.1.3.23). Catalysed by UDP-GlcNAc3NAcA epimerase: AEM38_13070, AEM38_13090.

[Reaction sequence 9 (genes listed for only part of it)]
(1) 1,6-Anhydro-N-acetyl-beta-muramate => N-Acetylmuramic acid 6-phosphate. ATP + 1,6-Anhydro-N-acetyl-beta-muramate + H2O <=> ADP + N-Acetylmuramic acid 6-phosphate (R12755, EC 2.7.1.170). Catalysed by anhydro-N-acetylmuramic acid kinase: AEM38_04915.
(2) N-Acetylmuramic acid 6-phosphate => N-Acetylmuramate. Reaction R11785. No gene is listed for this step.
(3) N-Acetylmuramate => N-Acetylmuramic acid alpha-1-phosphate. N-Acetylmuramate + ATP <=> N-Acetylmuramic acid alpha-1-phosphate + ADP (R11024, EC 2.7.1.221). Catalysed by N-acetylmuramate 1-kinase: AEM38_00395.
(4) N-Acetylmuramic acid alpha-1-phosphate => UDP-N-acetylmuramate. N-Acetylmuramic acid alpha-1-phosphate + UTP <=> UDP-N-acetylmuramate + Diphosphate (R11025, EC 2.7.7.99). Catalysed by N-acetyl-alpha-D-muramate 1-phosphate uridylyltransferase: AEM38_00390.

[Reaction sequence 10 (genes listed for only part of it)]
(1) alpha-D-Glucose => alpha-D-Glucose 6-phosphate. Reaction R01786 or R02189. No gene is listed for this step.
(2) alpha-D-Glucose 6-phosphate => D-Glucose 1-phosphate. D-Glucose 1-phosphate <=> alpha-D-Glucose 6-phosphate (R00959, EC 5.4.2.2). Catalysed by phosphomannomutase / phosphoglucomutase: AEM38_13160.
(3) D-Glucose 1-phosphate => UDP-glucose. UTP + D-Glucose 1-phosphate <=> Diphosphate + UDP-glucose (R00289, EC 2.7.7.9). Catalysed by UTP--glucose-1-phosphate uridylyltransferase: AEM38_13180.

[Further reactions]
  UDP-glucuronate => UDP-D-xylose. UDP-glucuronate <=> UDP-D-xylose + CO2 (R01384, EC 4.1.1.35). Catalysed by UDP-glucuronate decarboxylase: AEM38_13800.
  UDP-glucose <=> UDP-alpha-D-galactose (R00291, EC 5.1.3.2). Catalysed by UDP-glucose 4-epimerase: AEM38_13035.
  alpha-D-Glucose 6-phosphate <=> D-Fructose 6-phosphate (R13199, EC 5.3.1.9). Catalysed by glucose-6-phosphate isomerase: AEM38_01485.
  N-Acetyl-D-glucosamine => N-Acetyl-alpha-D-glucosamine 1-phosphate. N-Acetyl-D-glucosamine + ATP <=> N-Acetyl-alpha-D-glucosamine 1-phosphate + ADP (R08968, EC 2.7.1.162, 2.7.1.-). Catalysed by N-acetylmuramate 1-kinase: AEM38_00395.
  D-Fructose => D-Fructose 6-phosphate. ATP + D-Fructose <=> ADP + D-Fructose 6-phosphate (R00760, EC 2.7.1.4). Catalysed by fructokinase: AEM38_01225.

Name of this pathway: Biosynthesis of nucleotide sugars - Hyphomonadaceae bacterium UKL13-1
KEGG pathway hbc01250
Class: Pathway map

[Modules complete in this genome]
  UDP-Gal biosynthesis, Gal => UDP-Gal (M00554)
  dTDP-L-Rha biosynthesis, Glc-1P => dTDP-L-Rha (M00793)
  UDP-GlcNAc biosynthesis, prokaryotes, Fru-6P => UDP-GlcNAc (M00909)
  UDP-MurNAc biosynthesis, Fru-6P => UDP-MurNAc (M00995)
  GDP-L-Fuc biosynthesis, GDP-Man => GDP-L-Fuc (M01016)
  UDP-GlcA/GalA biosynthesis, UDP-Glc => UDP-GlcA => UDP-GalA (M00999)
  GDP-Man biosynthesis, Fru-6P => GDP-Man (M01000)
